One subsystem of AGORA2 Haemophilus influenzae 10810, a genome-scale metabolic model of Haemophilus influenzae 10810, version 2.01: 11 reactions and 14 genes.
Reactions are grouped by the subsystem they have in other AGORA2 strains.

- D-Erythrose 4-phosphate + H2O + Phosphoenolpyruvate -> 2-Dehydro-3-deoxy-D-arabino-heptonate 7-phosphate + phosphate in the cytoplasm. 3-deoxy-D-arabino-heptulosonate 7-phosphate synthetase (EC 4.1.2.15), encoded by unknown gene and HIB_RS08775 and unknown gene. MetaNetX MNXR1486.
- 2-Dehydro-3-deoxy-D-arabino-heptonate 7-phosphate -> 3-Dehydroquinate + phosphate in the cytoplasm. 3-dehydroquinate synthase (EC 4.2.3.4), encoded by HIB_RS01395. MetaNetX MNXR1594.
- 3-Dehydroquinate -> 3-Dehydroshikimate + H2O in the cytoplasm. 3-dehydroquinate dehydratase, irreversible (EC 4.2.1.10), encoded by HIB_RS05840. MetaNetX MNXR55233.
- 3-Dehydroshikimate + H+ + NADPH <-> NADP+ + Shikimate in the cytoplasm. shikimate dehydrogenase (EC 1.1.1.25), encoded by HIB_RS04190 or HIB_RS03870. MetaNetX MNXR55917.
- ATP + Shikimate -> ADP + H+ + Shikimate 5-phosphate in the cytoplasm. shikimate kinase (EC 2.7.1.71), encoded by 862964.3.265_1.peg. MetaNetX MNXR4842.
- Phosphoenolpyruvate + Shikimate 5-phosphate <-> 5-O-(1-Carboxyvinyl)-3-phosphoshikimate + phosphate in the cytoplasm. 3-phosphoshikimate 1-carboxyvinyltransferase (EC 2.5.1.19), encoded by 862964.3.1844_6.peg. MetaNetX MNXR4464.
- 5-O-(1-Carboxyvinyl)-3-phosphoshikimate -> chorismate + phosphate in the cytoplasm. chorismate synthase (EC 4.2.3.5), encoded by 862964.3.254_9.peg. MetaNetX MNXR1160.
- chorismate -> Prephenate in the cytoplasm. chorismate mutase (EC 5.4.99.5), encoded by 862964.3.1351_10_13.peg or 862964.3.1503_10_23.peg. MetaNetX MNXR1159.
- L-Arogenate + Oxaloacetate <-> L-aspartate + Prephenate in the cytoplasm. L-arogenate:2-oxoglutarate aminotransferase (EC 2.6.1.57), encoded by 862964.3.1314_21.peg or 862964.3.1372_17_20.peg or 862964.3.1372_17_20.peg or 862964.3.1869_21.peg or 862964.3.619_20.peg. MetaNetX MNXR8691.
- H+ + Prephenate -> CO2 + H2O + keto-phenylpyruvate in the cytoplasm. prephenate dehydratase (EC 4.2.1.51), encoded by 862964.3.1351_10_13.peg. MetaNetX MNXR4404.
- 2-Oxoglutarate + L-phenylalanine <-> L-glutamate + keto-phenylpyruvate in the cytoplasm. Phenylalanine Transaminase (EC 2.6.1.1, 2.6.1.42, 2.6.1.5, 2.6.1.57, 2.6.1.58, 2.6.1.9), encoded by 862964.3.1314_21.peg or 862964.3.1372_17_20.peg or 862964.3.1372_17_20.peg or 862964.3.1869_21.peg or 862964.3.619_20.peg. Rhea 25155; KEGG R00694; MetaNetX MNXR102631.

Genes: 862964.3.1351_10_13.peg, 862964.3.1503_10_23.peg, 862964.3.254_9.peg, HIB_RS08775, HIB_RS01395, HIB_RS05840, 862964.3.1314_21.peg, 862964.3.1372_17_20.peg, 862964.3.1869_21.peg, 862964.3.619_20.peg, 862964.3.1844_6.peg, HIB_RS04190, HIB_RS03870, 862964.3.265_1.peg

Subsystem: Phenylalanine metabolism